One subsystem of iMM_madrid (HelikarLab/COMO), a genome-scale metabolic model of Mus musculus: 2652 reactions and 291 genes (part 3 of 15).

reaction | equation | compartment | EC | gene rule | PMID
Glycodeoxycholic acid 3-sulfate ABC bile acid transporter | H2O [cytosol] + ATP [cytosol] + Glycodeoxycholic acid 3-sulfate [cytosol] → ADP [cytosol] + H+ [cytosol] + Orthophosphate [cytosol] + Glycodeoxycholic acid 3-sulfate [extracellular space] | several | - | Abcc3 or Abcc4 or Abcc2 or Abcg2 | -
Glycoursodeoxycholic acid 3-sulfate via bicarbonate countertransport | Bicarbonate [cytosol] + Glycoursodeoxycholic acid 3-sulfate [extracellular space] ⇌ Bicarbonate [extracellular space] + Glycoursodeoxycholic acid 3-sulfate [cytosol] | several | - | Slco1b2 or Slco2b1 | -
Glycoursodeoxycholic acid 3-sulfate ABC bile acid transporter | H2O [cytosol] + ATP [cytosol] + Glycoursodeoxycholic acid 3-sulfate [cytosol] → ADP [cytosol] + H+ [cytosol] + Orthophosphate [cytosol] + Glycoursodeoxycholic acid 3-sulfate [extracellular space] | several | - | Abcc3 or Abcc4 or Abcc2 or Abcg2 | -
Hyocholic acid transport via bicarbonate countertransport | Bicarbonate [cytosol] + Hyocholic acid; gamma-Muricholate [extracellular space] ⇌ Bicarbonate [extracellular space] + Hyocholic acid; gamma-Muricholate [cytosol] | several | - | Slco1b2 or Slco2b1 or Slc51b or Slc51a | -
Isochenodeoxycholic acid transport via bicarbonate countertransport | Bicarbonate [cytosol] + Isochenodeoxycholic acid; 3beta,7alpha-Dihydroxy-5beta-cholanic acid [extracellular space] ⇌ Bicarbonate [extracellular space] + Isochenodeoxycholic acid; 3beta,7alpha-Dihydroxy-5beta-cholanic acid [cytosol] | several | - | Slco1b2 or Slco2b1 or Slc51b or Slc51a | -
Isocholic acid transport via bicarbonate countertransport | Bicarbonate [cytosol] + Isochenodeoxycholic acid; 3beta,7alpha,12alpha-Trihydroxy-5beta-cholanic acid [extracellular space] ⇌ Bicarbonate [extracellular space] + Isochenodeoxycholic acid; 3beta,7alpha,12alpha-Trihydroxy-5beta-cholanic acid [cytosol] | several | - | Slco1b2 or Slco2b1 or Slc51b or Slc51a | -
Lithocholic acid 3-sulfate transport via bicarbonate countertransport | Bicarbonate [cytosol] + Lithocholic acid 3-sulfate [extracellular space] ⇌ Bicarbonate [extracellular space] + Lithocholic acid 3-sulfate [cytosol] | several | - | Slco1b2 or Slco2b1 | -
Taurocholic acid 3-sulfate transport via bicarbonate countertransport | Bicarbonate [cytosol] + Taurocholic acid 3-sulfate [extracellular space] ⇌ Bicarbonate [extracellular space] + Taurocholic acid 3-sulfate [cytosol] | several | - | Slco1b2 or Slco2b1 | -
Taurochenodeoxycholic acid 3-sulfate transport via bicarbonate countertransport | Bicarbonate [cytosol] + Taurochenodeoxycholic acid 3-sulfate [extracellular space] ⇌ Bicarbonate [extracellular space] + Taurochenodeoxycholic acid 3-sulfate [cytosol] | several | - | Slco1b2 or Slco2b1 | -
Taurodeoxycholic acid 3-sulfate transport via bicarbonate countertransport | Bicarbonate [cytosol] + Taurodeoxycholic acid 3-sulfate [extracellular space] ⇌ Bicarbonate [extracellular space] + Taurodeoxycholic acid 3-sulfate [cytosol] | several | - | Slco1b2 or Slco2b1 | -
Taurohyocholic acid transport via bicarbonate countertransport | Bicarbonate [cytosol] + Taurohyocholic acid; N-(3alpha,6alpha,7alpha-Trihydroxy-5beta-cholan-24-oyl)taurine [extracellular space] ⇌ Bicarbonate [extracellular space] + Taurohyocholic acid; N-(3alpha,6alpha,7alpha-Trihydroxy-5beta-cholan-24-oyl)taurine [cytosol] | several | - | Slco1b2 or Slco2b1 or Slc51b or Slc51a | -
Tauroursodeoxycholic acid 3-sulfate transport via bicarbonate countertransport | Bicarbonate [cytosol] + Tauroursodeoxycholic acid 3-sulfate [extracellular space] ⇌ Bicarbonate [extracellular space] + Tauroursodeoxycholic acid 3-sulfate [cytosol] | several | - | Slco1b2 or Slco2b1 | -
Ursocholic acid transport via bicarbonate countertransport | Bicarbonate [cytosol] + Ursocholic acid; 3alpha,7beta,12alpha-Trihydroxy-5beta-cholan-24-oic acid; 3alpha,7beta,12alpha-Trihydroxy-5beta-cholanic acid; 7beta-Hydroxyisocholic acid; 7-Epicholic acid [extracellular space] ⇌ Bicarbonate [extracellular space] + Ursocholic acid; 3alpha,7beta,12alpha-Trihydroxy-5beta-cholan-24-oic acid; 3alpha,7beta,12alpha-Trihydroxy-5beta-cholanic acid; 7beta-Hydroxyisocholic acid; 7-Epicholic acid [cytosol] | several | - | Slco1b2 or Slco2b1 or Slc51b or Slc51a | -
Ursodeoxycholic acid 3-sulfate transport via bicarbonate countertransport | Bicarbonate [cytosol] + Ursodeoxycholic acid 3-sulfate [extracellular space] ⇌ Bicarbonate [extracellular space] + Ursodeoxycholic acid 3-sulfate [cytosol] | several | - | Slco1b2 or Slco2b1 | -
Ursodeoxycholic acid 3-sulfate ABC bile acid transporter | H2O [cytosol] + ATP [cytosol] + Ursodeoxycholic acid 3-sulfate [cytosol] → ADP [cytosol] + H+ [cytosol] + Orthophosphate [cytosol] + Ursodeoxycholic acid 3-sulfate [extracellular space] | several | - | Abcc3 or Abcc4 or Abcc2 or Abcg2 | -
Ursocholic acid ABC bile acid transporter | H2O [cytosol] + ATP [cytosol] + Ursocholic acid; 3alpha,7beta,12alpha-Trihydroxy-5beta-cholan-24-oic acid; 3alpha,7beta,12alpha-Trihydroxy-5beta-cholanic acid; 7beta-Hydroxyisocholic acid; 7-Epicholic acid [cytosol] → ADP [cytosol] + H+ [cytosol] + Orthophosphate [cytosol] + Ursocholic acid; 3alpha,7beta,12alpha-Trihydroxy-5beta-cholan-24-oic acid; 3alpha,7beta,12alpha-Trihydroxy-5beta-cholanic acid; 7beta-Hydroxyisocholic acid; 7-Epicholic acid [extracellular space] | several | - | Abcc3 or Abcb11 or Abcc2 or Abcc4 | -
Ursocholic acid transport via sodium cotransport | 2 Sodium [extracellular space] + Ursocholic acid; 3alpha,7beta,12alpha-Trihydroxy-5beta-cholan-24-oic acid; 3alpha,7beta,12alpha-Trihydroxy-5beta-cholanic acid; 7beta-Hydroxyisocholic acid; 7-Epicholic acid [extracellular space] → 2 Sodium [cytosol] + Ursocholic acid; 3alpha,7beta,12alpha-Trihydroxy-5beta-cholan-24-oic acid; 3alpha,7beta,12alpha-Trihydroxy-5beta-cholanic acid; 7beta-Hydroxyisocholic acid; 7-Epicholic acid [cytosol] | several | - | Slc10a1 or Slc10a2 | -
Tauroursodeoxycholic acid 3-sulfate ABC bile acid transporter | H2O [cytosol] + ATP [cytosol] + Tauroursodeoxycholic acid 3-sulfate [cytosol] → ADP [cytosol] + H+ [cytosol] + Orthophosphate [cytosol] + Tauroursodeoxycholic acid 3-sulfate [extracellular space] | several | - | Abcc3 or Abcc4 or Abcc2 or Abcg2 | -
Taurohyocholic acid ABC bile acid transporter | H2O [cytosol] + ATP [cytosol] + Taurohyocholic acid; N-(3alpha,6alpha,7alpha-Trihydroxy-5beta-cholan-24-oyl)taurine [cytosol] → ADP [cytosol] + H+ [cytosol] + Orthophosphate [cytosol] + Taurohyocholic acid; N-(3alpha,6alpha,7alpha-Trihydroxy-5beta-cholan-24-oyl)taurine [extracellular space] | several | - | Abcc3 or Abcb11 or Abcc2 | -
Taurohyocholic acid transport via sodium cotransport | 2 Sodium [extracellular space] + Taurohyocholic acid; N-(3alpha,6alpha,7alpha-Trihydroxy-5beta-cholan-24-oyl)taurine [extracellular space] → 2 Sodium [cytosol] + Taurohyocholic acid; N-(3alpha,6alpha,7alpha-Trihydroxy-5beta-cholan-24-oyl)taurine [cytosol] | several | - | Slc10a1 or Slc10a2 | -
Taurodeoxycholic acid 3-sulfate ABC bile acid transporter | H2O [cytosol] + ATP [cytosol] + Taurodeoxycholic acid 3-sulfate [cytosol] → ADP [cytosol] + H+ [cytosol] + Orthophosphate [cytosol] + Taurodeoxycholic acid 3-sulfate [extracellular space] | several | - | Abcc3 or Abcc4 or Abcc2 or Abcg2 | -
Taurochenodeoxycholic acid 3-sulfate ABC bile acid transporter | H2O [cytosol] + ATP [cytosol] + Taurochenodeoxycholic acid 3-sulfate [cytosol] → ADP [cytosol] + H+ [cytosol] + Orthophosphate [cytosol] + Taurochenodeoxycholic acid 3-sulfate [extracellular space] | several | - | Abcc3 or Abcc4 or Abcc2 or Abcg2 | -
Taurocholic acid 3-sulfate ABC bile acid transporter | H2O [cytosol] + ATP [cytosol] + Taurocholic acid 3-sulfate [cytosol] → ADP [cytosol] + H+ [cytosol] + Orthophosphate [cytosol] + Taurocholic acid 3-sulfate [extracellular space] | several | - | Abcc3 or Abcc4 or Abcc2 or Abcg2 | -
Lithocholic acid 3-sulfate ABC bile acid transporter | H2O [cytosol] + ATP [cytosol] + Lithocholic acid 3-sulfate [cytosol] → ADP [cytosol] + H+ [cytosol] + Orthophosphate [cytosol] + Lithocholic acid 3-sulfate [extracellular space] | several | - | Abcc3 or Abcc4 or Abcc2 or Abcg2 | -
Isocholic acid ABC bile acid transporter | H2O [cytosol] + ATP [cytosol] + Isochenodeoxycholic acid; 3beta,7alpha,12alpha-Trihydroxy-5beta-cholanic acid [cytosol] → ADP [cytosol] + H+ [cytosol] + Orthophosphate [cytosol] + Isochenodeoxycholic acid; 3beta,7alpha,12alpha-Trihydroxy-5beta-cholanic acid [extracellular space] | several | - | Abcc3 or Abcb11 or Abcc2 or Abcc4 | -
Isocholic acid transport via sodium cotransport | 2 Sodium [extracellular space] + Isochenodeoxycholic acid; 3beta,7alpha,12alpha-Trihydroxy-5beta-cholanic acid [extracellular space] → 2 Sodium [cytosol] + Isochenodeoxycholic acid; 3beta,7alpha,12alpha-Trihydroxy-5beta-cholanic acid [cytosol] | several | - | Slc10a1 or Slc10a2 | -
Isochenodeoxycholic acid ABC bile acid transporter | H2O [cytosol] + ATP [cytosol] + Isochenodeoxycholic acid; 3beta,7alpha-Dihydroxy-5beta-cholanic acid [cytosol] → ADP [cytosol] + H+ [cytosol] + Orthophosphate [cytosol] + Isochenodeoxycholic acid; 3beta,7alpha-Dihydroxy-5beta-cholanic acid [extracellular space] | several | - | Abcc3 or Abcb11 or Abcc2 or Abcc4 | -
Isochenodeoxycholic acid transport via sodium cotransport | 2 Sodium [extracellular space] + Isochenodeoxycholic acid; 3beta,7alpha-Dihydroxy-5beta-cholanic acid [extracellular space] → 2 Sodium [cytosol] + Isochenodeoxycholic acid; 3beta,7alpha-Dihydroxy-5beta-cholanic acid [cytosol] | several | - | Slc10a1 or Slc10a2 | -
Hyocholic acid ABC bile acid transporter | H2O [cytosol] + ATP [cytosol] + Hyocholic acid; gamma-Muricholate [cytosol] → ADP [cytosol] + H+ [cytosol] + Orthophosphate [cytosol] + Hyocholic acid; gamma-Muricholate [extracellular space] | several | - | Abcc3 or Abcb11 or Abcc2 | -
Hyocholic acid transport via sodium cotransport | 2 Sodium [extracellular space] + Hyocholic acid; gamma-Muricholate [extracellular space] → 2 Sodium [cytosol] + Hyocholic acid; gamma-Muricholate [cytosol] | several | - | Slc10a1 or Slc10a2 | -
Bile salt transport (hyocholic acid) | Hyocholic acid; gamma-Muricholate [cytosol] ⇌ Hyocholic acid; gamma-Muricholate [endoplasmic reticulum] | several | - | - | -
Resistance-Nodulation-Cell Division (RND) TCDB:2.A.60.1.14 | Bicarbonate [cytosol] + Taurolithocholate [extracellular space] + Glutathionyl-Leuc4 [cytosol] → Bicarbonate [extracellular space] + Taurolithocholate [cytosol] + Glutathionyl-Leuc4 [extracellular space] | several | - | Slco1a5 | -
Resistance-Nodulation-Cell Division (RND) TCDB:2.A.60.1.14 | Bicarbonate [cytosol] + Taurolithocholate [extracellular space] + 1-(S-Glutathionyl)-2,4-Dinitrobenzene [cytosol] → Bicarbonate [extracellular space] + Taurolithocholate [cytosol] + 1-(S-Glutathionyl)-2,4-Dinitrobenzene [extracellular space] | several | - | Slco1a5 | -
Resistance-Nodulation-Cell Division (RND) TCDB:2.A.60.1.14 | Bicarbonate [cytosol] + Taurolithocholate [extracellular space] + S-Glutathionyl-Ethacrynic-Acid [cytosol] → Bicarbonate [extracellular space] + Taurolithocholate [cytosol] + S-Glutathionyl-Ethacrynic-Acid [extracellular space] | several | - | Slco1a5 | -
Resistance-Nodulation-Cell Division (RND) TCDB:2.A.60.1.14 | Bicarbonate [cytosol] + Glycolithocholate [extracellular space] + Glutathionyl-Leuc4 [cytosol] → Bicarbonate [extracellular space] + Glycolithocholate [cytosol] + Glutathionyl-Leuc4 [extracellular space] | several | - | Slco1a5 | -
Resistance-Nodulation-Cell Division (RND) TCDB:2.A.60.1.14 | Bicarbonate [cytosol] + Glycolithocholate [extracellular space] + 1-(S-Glutathionyl)-2,4-Dinitrobenzene [cytosol] → Bicarbonate [extracellular space] + Glycolithocholate [cytosol] + 1-(S-Glutathionyl)-2,4-Dinitrobenzene [extracellular space] | several | - | Slco1a5 | -
Resistance-Nodulation-Cell Division (RND) TCDB:2.A.60.1.14 | Bicarbonate [cytosol] + Glycolithocholate [extracellular space] + S-Glutathionyl-Ethacrynic-Acid [cytosol] → Bicarbonate [extracellular space] + Glycolithocholate [cytosol] + S-Glutathionyl-Ethacrynic-Acid [extracellular space] | several | - | Slco1a5 | -
Resistance-Nodulation-Cell Division (RND) TCDB:2.A.60.1.14 | Bicarbonate [cytosol] + 1-(S-Glutathionyl)-2,4-Dinitrobenzene [cytosol] + Ursodeoxycholate [extracellular space] → Bicarbonate [extracellular space] + 1-(S-Glutathionyl)-2,4-Dinitrobenzene [extracellular space] + Ursodeoxycholate [cytosol] | several | - | Slco1a5 | -
Resistance-Nodulation-Cell Division (RND) TCDB:2.A.60.1.14 | Bicarbonate [cytosol] + S-Glutathionyl-Ethacrynic-Acid [cytosol] + Ursodeoxycholate [extracellular space] → Bicarbonate [extracellular space] + S-Glutathionyl-Ethacrynic-Acid [extracellular space] + Ursodeoxycholate [cytosol] | several | - | Slco1a5 | -
Resistance-Nodulation-Cell Division (RND) TCDB:2.A.60.1.14 | Bicarbonate [cytosol] + Tauroursodeoxycholate [extracellular space] + Glutathionyl-Leuc4 [cytosol] → Bicarbonate [extracellular space] + Tauroursodeoxycholate [cytosol] + Glutathionyl-Leuc4 [extracellular space] | several | - | Slco1a5 | -
Resistance-Nodulation-Cell Division (RND) TCDB:2.A.60.1.14 | Bicarbonate [cytosol] + Tauroursodeoxycholate [extracellular space] + 1-(S-Glutathionyl)-2,4-Dinitrobenzene [cytosol] → Bicarbonate [extracellular space] + Tauroursodeoxycholate [cytosol] + 1-(S-Glutathionyl)-2,4-Dinitrobenzene [extracellular space] | several | - | Slco1a5 | -
Resistance-Nodulation-Cell Division (RND) TCDB:2.A.60.1.14 | Bicarbonate [cytosol] + Tauroursodeoxycholate [extracellular space] + S-Glutathionyl-Ethacrynic-Acid [cytosol] → Bicarbonate [extracellular space] + Tauroursodeoxycholate [cytosol] + S-Glutathionyl-Ethacrynic-Acid [extracellular space] | several | - | Slco1a5 | -
Resistance-Nodulation-Cell Division (RND) TCDB:2.A.60.1.14 | Bicarbonate [cytosol] + Glycoursodeoxycholate [extracellular space] + Glutathionyl-Leuc4 [cytosol] → Bicarbonate [extracellular space] + Glycoursodeoxycholate [cytosol] + Glutathionyl-Leuc4 [extracellular space] | several | - | Slco1a5 | -
Resistance-Nodulation-Cell Division (RND) TCDB:2.A.60.1.14 | Bicarbonate [cytosol] + Glycoursodeoxycholate [extracellular space] + 1-(S-Glutathionyl)-2,4-Dinitrobenzene [cytosol] → Bicarbonate [extracellular space] + Glycoursodeoxycholate [cytosol] + 1-(S-Glutathionyl)-2,4-Dinitrobenzene [extracellular space] | several | - | Slco1a5 | -
Resistance-Nodulation-Cell Division (RND) TCDB:2.A.60.1.14 | Bicarbonate [cytosol] + Glycoursodeoxycholate [extracellular space] + S-Glutathionyl-Ethacrynic-Acid [cytosol] → Bicarbonate [extracellular space] + Glycoursodeoxycholate [cytosol] + S-Glutathionyl-Ethacrynic-Acid [extracellular space] | several | - | Slco1a5 | -
Resistance-Nodulation-Cell Division (RND) TCDB:2.A.60.1.14 | Bicarbonate [cytosol] + Glutathionyl-Leuc4 [cytosol] + Sulfoglycolithocholate [extracellular space] → Bicarbonate [extracellular space] + Glutathionyl-Leuc4 [extracellular space] + Sulfoglycolithocholate [cytosol] | several | - | Slco1a5 | -
Resistance-Nodulation-Cell Division (RND) TCDB:2.A.60.1.14 | Bicarbonate [cytosol] + 1-(S-Glutathionyl)-2,4-Dinitrobenzene [cytosol] + Sulfoglycolithocholate [extracellular space] → Bicarbonate [extracellular space] + 1-(S-Glutathionyl)-2,4-Dinitrobenzene [extracellular space] + Sulfoglycolithocholate [cytosol] | several | - | Slco1a5 | -
Resistance-Nodulation-Cell Division (RND) TCDB:2.A.60.1.14 | Bicarbonate [cytosol] + S-Glutathionyl-Ethacrynic-Acid [cytosol] + Sulfoglycolithocholate [extracellular space] → Bicarbonate [extracellular space] + S-Glutathionyl-Ethacrynic-Acid [extracellular space] + Sulfoglycolithocholate [cytosol] | several | - | Slco1a5 | -
Resistance-Nodulation-Cell Division (RND) TCDB:2.A.60.1.14 | Bicarbonate [cytosol] + Glutathionyl-Leuc4 [cytosol] + Sulfotaurolithocholate [extracellular space] → Bicarbonate [extracellular space] + Glutathionyl-Leuc4 [extracellular space] + Sulfotaurolithocholate [cytosol] | several | - | Slco1a5 | -
Resistance-Nodulation-Cell Division (RND) TCDB:2.A.60.1.14 | Bicarbonate [cytosol] + 1-(S-Glutathionyl)-2,4-Dinitrobenzene [cytosol] + Sulfotaurolithocholate [extracellular space] → Bicarbonate [extracellular space] + 1-(S-Glutathionyl)-2,4-Dinitrobenzene [extracellular space] + Sulfotaurolithocholate [cytosol] | several | - | Slco1a5 | -
Resistance-Nodulation-Cell Division (RND) TCDB:2.A.60.1.14 | Bicarbonate [cytosol] + S-Glutathionyl-Ethacrynic-Acid [cytosol] + Sulfotaurolithocholate [extracellular space] → Bicarbonate [extracellular space] + S-Glutathionyl-Ethacrynic-Acid [extracellular space] + Sulfotaurolithocholate [cytosol] | several | - | Slco1a5 | -
Resistance-Nodulation-Cell Division (RND) TCDB:2.A.60.1.14 | Bicarbonate [cytosol] + Sulfochenodeoxycholate [extracellular space] + Glutathionyl-Leuc4 [cytosol] → Bicarbonate [extracellular space] + Sulfochenodeoxycholate [cytosol] + Glutathionyl-Leuc4 [extracellular space] | several | - | Slco1a5 | -
Resistance-Nodulation-Cell Division (RND) TCDB:2.A.60.1.14 | Bicarbonate [cytosol] + Sulfochenodeoxycholate [extracellular space] + 1-(S-Glutathionyl)-2,4-Dinitrobenzene [cytosol] → Bicarbonate [extracellular space] + Sulfochenodeoxycholate [cytosol] + 1-(S-Glutathionyl)-2,4-Dinitrobenzene [extracellular space] | several | - | Slco1a5 | -
Resistance-Nodulation-Cell Division (RND) TCDB:2.A.60.1.14 | Bicarbonate [cytosol] + Sulfochenodeoxycholate [extracellular space] + S-Glutathionyl-Ethacrynic-Acid [cytosol] → Bicarbonate [extracellular space] + Sulfochenodeoxycholate [cytosol] + S-Glutathionyl-Ethacrynic-Acid [extracellular space] | several | - | Slco1a5 | -
Resistance-Nodulation-Cell Division (RND) TCDB:2.A.60.1.14 | Bicarbonate [cytosol] + Bilirubin [extracellular space] + Glutathionyl-Leuc4 [cytosol] → Bicarbonate [extracellular space] + Bilirubin [cytosol] + Glutathionyl-Leuc4 [extracellular space] | several | - | Slco1a5 | -
Resistance-Nodulation-Cell Division (RND) TCDB:2.A.60.1.14 | Bicarbonate [cytosol] + Bilirubin [extracellular space] + 1-(S-Glutathionyl)-2,4-Dinitrobenzene [cytosol] → Bicarbonate [extracellular space] + Bilirubin [cytosol] + 1-(S-Glutathionyl)-2,4-Dinitrobenzene [extracellular space] | several | - | Slco1a5 | -
Resistance-Nodulation-Cell Division (RND) TCDB:2.A.60.1.14 | Bicarbonate [cytosol] + Bilirubin [extracellular space] + S-Glutathionyl-Ethacrynic-Acid [cytosol] → Bicarbonate [extracellular space] + Bilirubin [cytosol] + S-Glutathionyl-Ethacrynic-Acid [extracellular space] | several | - | Slco1a5 | -
Resistance-Nodulation-Cell Division (RND) TCDB:2.A.60.1.14 | Bicarbonate [cytosol] + L-Thyroxine [extracellular space] + Glutathionyl-Leuc4 [cytosol] → Bicarbonate [extracellular space] + L-Thyroxine [cytosol] + Glutathionyl-Leuc4 [extracellular space] | several | - | Slco1a5 | -
T4 transport via facilitated diffusion | L-Thyroxine [extracellular space] ⇌ L-Thyroxine [cytosol] | several | - | Slc16a2 | -
Resistance-Nodulation-Cell Division (RND) TCDB:2.A.60.1.14 | Bicarbonate [cytosol] + L-Thyroxine [extracellular space] + 1-(S-Glutathionyl)-2,4-Dinitrobenzene [cytosol] → Bicarbonate [extracellular space] + L-Thyroxine [cytosol] + 1-(S-Glutathionyl)-2,4-Dinitrobenzene [extracellular space] | several | - | Slco1a5 | -
Resistance-Nodulation-Cell Division (RND) TCDB:2.A.60.1.14 | Bicarbonate [cytosol] + L-Thyroxine [extracellular space] + S-Glutathionyl-Ethacrynic-Acid [cytosol] → Bicarbonate [extracellular space] + L-Thyroxine [cytosol] + S-Glutathionyl-Ethacrynic-Acid [extracellular space] | several | - | Slco1a5 | -
Resistance-Nodulation-Cell Division (RND) TCDB:2.A.60.1.14 | Bicarbonate [cytosol] + 3,3,5-Triiodo-L-Thyronine [extracellular space] + Glutathionyl-Leuc4 [cytosol] → Bicarbonate [extracellular space] + 3,3,5-Triiodo-L-Thyronine [cytosol] + Glutathionyl-Leuc4 [extracellular space] | several | - | Slco1a5 | -
T3 transport via facilitated diffusion | 3,3,5-Triiodo-L-Thyronine [extracellular space] ⇌ 3,3,5-Triiodo-L-Thyronine [cytosol] | several | - | Slc16a2 | -
Resistance-Nodulation-Cell Division (RND) TCDB:2.A.60.1.14 | Bicarbonate [cytosol] + 3,3,5-Triiodo-L-Thyronine [extracellular space] + 1-(S-Glutathionyl)-2,4-Dinitrobenzene [cytosol] → Bicarbonate [extracellular space] + 3,3,5-Triiodo-L-Thyronine [cytosol] + 1-(S-Glutathionyl)-2,4-Dinitrobenzene [extracellular space] | several | - | Slco1a5 | -
Resistance-Nodulation-Cell Division (RND) TCDB:2.A.60.1.14 | Bicarbonate [cytosol] + 3,3,5-Triiodo-L-Thyronine [extracellular space] + S-Glutathionyl-Ethacrynic-Acid [cytosol] → Bicarbonate [extracellular space] + 3,3,5-Triiodo-L-Thyronine [cytosol] + S-Glutathionyl-Ethacrynic-Acid [extracellular space] | several | - | Slco1a5 | -
Resistance-Nodulation-Cell Division (RND) TCDB:2.A.60.1.14 | Bicarbonate [cytosol] + Glutathionyl-Leuc4 [cytosol] + 3,3',5'-Triiodothyronine [extracellular space] → Bicarbonate [extracellular space] + Glutathionyl-Leuc4 [extracellular space] + 3,3',5'-Triiodothyronine [cytosol] | several | - | Slco1a5 | -
Resistance-Nodulation-Cell Division (RND) TCDB:2.A.60.1.14 | Bicarbonate [cytosol] + 1-(S-Glutathionyl)-2,4-Dinitrobenzene [cytosol] + 3,3',5'-Triiodothyronine [extracellular space] → Bicarbonate [extracellular space] + 1-(S-Glutathionyl)-2,4-Dinitrobenzene [extracellular space] + 3,3',5'-Triiodothyronine [cytosol] | several | - | Slco1a5 | -
Resistance-Nodulation-Cell Division (RND) TCDB:2.A.60.1.14 | Bicarbonate [cytosol] + S-Glutathionyl-Ethacrynic-Acid [cytosol] + 3,3',5'-Triiodothyronine [extracellular space] → Bicarbonate [extracellular space] + S-Glutathionyl-Ethacrynic-Acid [extracellular space] + 3,3',5'-Triiodothyronine [cytosol] | several | - | Slco1a5 | -
Resistance-Nodulation-Cell Division (RND) TCDB:2.A.60.1.14 | Bicarbonate [cytosol] + Prostaglandin E2 [extracellular space] + Glutathionyl-Leuc4 [cytosol] → Bicarbonate [extracellular space] + Prostaglandin E2 [cytosol] + Glutathionyl-Leuc4 [extracellular space] | several | - | Slco1a5 | -
Prostaglandin uniport | Prostaglandin E2 [extracellular space] ⇌ Prostaglandin E2 [cytosol] | several | - | Slc22a2 or Slc22a1 | -
Prostaglandine E2 transport (ATP-dependent) | H2O [cytosol] + ATP [cytosol] + Prostaglandin E2 [cytosol] → ADP [cytosol] + H+ [cytosol] + Orthophosphate [cytosol] + Prostaglandin E2 [extracellular space] | several | - | Abcc4 | -
Resistance-Nodulation-Cell Division (RND) TCDB:2.A.60.1.14 | Bicarbonate [cytosol] + Prostaglandin E2 [extracellular space] + 1-(S-Glutathionyl)-2,4-Dinitrobenzene [cytosol] → Bicarbonate [extracellular space] + Prostaglandin E2 [cytosol] + 1-(S-Glutathionyl)-2,4-Dinitrobenzene [extracellular space] | several | - | Slco1a5 | -
Resistance-Nodulation-Cell Division (RND) TCDB:2.A.60.1.14 | Bicarbonate [cytosol] + Prostaglandin E2 [extracellular space] + S-Glutathionyl-Ethacrynic-Acid [cytosol] → Bicarbonate [extracellular space] + Prostaglandin E2 [cytosol] + S-Glutathionyl-Ethacrynic-Acid [extracellular space] | several | - | Slco1a5 | -
Resistance-Nodulation-Cell Division (RND) TCDB:2.A.60.1.5 | Bicarbonate [cytosol] + Arachidonate [extracellular space] + S-Glutathionyl-Ethacrynic-Acid [cytosol] → Bicarbonate [extracellular space] + Arachidonate [cytosol] + S-Glutathionyl-Ethacrynic-Acid [extracellular space] | several | - | Slco2b1 | -
Resistance-Nodulation-Cell Division (RND) TCDB:2.A.60.1.5 | Bicarbonate [cytosol] + Leukotriene C4 [extracellular space] + Glutathionyl-Leuc4 [cytosol] → Bicarbonate [extracellular space] + Leukotriene C4 [cytosol] + Glutathionyl-Leuc4 [extracellular space] | several | - | Slco2b1 | -
Organic anion transporter 5 Utilized transport | Leukotriene C4 [extracellular space] ⇌ Leukotriene C4 [cytosol] | several | - | Slc22a27 or Slc22a19 or Slc22a26 or Slc22a29 or Slc22a30 or Slc22a28 | -
Resistance-Nodulation-Cell Division (RND) TCDB:2.A.60.1.5 | Bicarbonate [cytosol] + Leukotriene C4 [extracellular space] + 1-(S-Glutathionyl)-2,4-Dinitrobenzene [cytosol] → Bicarbonate [extracellular space] + Leukotriene C4 [cytosol] + 1-(S-Glutathionyl)-2,4-Dinitrobenzene [extracellular space] | several | - | Slco2b1 | -
Resistance-Nodulation-Cell Division (RND) TCDB:2.A.60.1.5 | Bicarbonate [cytosol] + Leukotriene C4 [extracellular space] + S-Glutathionyl-Ethacrynic-Acid [cytosol] → Bicarbonate [extracellular space] + Leukotriene C4 [cytosol] + S-Glutathionyl-Ethacrynic-Acid [extracellular space] | several | - | Slco2b1 | -
Resistance-Nodulation-Cell Division (RND) TCDB:2.A.60.1.5 | Bicarbonate [cytosol] + Estrone 3-Sulfate [extracellular space] + 1-(S-Glutathionyl)-2,4-Dinitrobenzene [cytosol] → Bicarbonate [extracellular space] + Estrone 3-Sulfate [cytosol] + 1-(S-Glutathionyl)-2,4-Dinitrobenzene [extracellular space] | several | - | Slco2b1 | -
Resistance-Nodulation-Cell Division (RND) TCDB:2.A.60.1.5 | Bicarbonate [cytosol] + Estrone 3-Sulfate [extracellular space] + S-Glutathionyl-Ethacrynic-Acid [cytosol] → Bicarbonate [extracellular space] + Estrone 3-Sulfate [cytosol] + S-Glutathionyl-Ethacrynic-Acid [extracellular space] | several | - | Slco2b1 | -
Resistance-Nodulation-Cell Division (RND) TCDB:2.A.60.1.5 | Bicarbonate [cytosol] + 3Beta-Hydroxyandrost-5-En-17-One 3-Sulfate [extracellular space] + 1-(S-Glutathionyl)-2,4-Dinitrobenzene [cytosol] → Bicarbonate [extracellular space] + 3Beta-Hydroxyandrost-5-En-17-One 3-Sulfate [cytosol] + 1-(S-Glutathionyl)-2,4-Dinitrobenzene [extracellular space] | several | - | Slco2b1 | -
Resistance-Nodulation-Cell Division (RND) TCDB:2.A.60.1.5 | Bicarbonate [cytosol] + 3Beta-Hydroxyandrost-5-En-17-One 3-Sulfate [extracellular space] + S-Glutathionyl-Ethacrynic-Acid [cytosol] → Bicarbonate [extracellular space] + 3Beta-Hydroxyandrost-5-En-17-One 3-Sulfate [cytosol] + S-Glutathionyl-Ethacrynic-Acid [extracellular space] | several | - | Slco2b1 | -
Resistance-Nodulation-Cell Division (RND) TCDB:2.A.60.1.5 | Bicarbonate [cytosol] + Bis(Beta-Glucosyluronate)Bilirubin [extracellular space] + Glutathionyl-Leuc4 [cytosol] → Bicarbonate [extracellular space] + Bis(Beta-Glucosyluronate)Bilirubin [cytosol] + Glutathionyl-Leuc4 [extracellular space] | several | - | Slco2b1 | -
Resistance-Nodulation-Cell Division (RND) TCDB:2.A.60.1.5 | Bicarbonate [cytosol] + Bis(Beta-Glucosyluronate)Bilirubin [extracellular space] + 1-(S-Glutathionyl)-2,4-Dinitrobenzene [cytosol] → Bicarbonate [extracellular space] + Bis(Beta-Glucosyluronate)Bilirubin [cytosol] + 1-(S-Glutathionyl)-2,4-Dinitrobenzene [extracellular space] | several | - | Slco2b1 | -
Resistance-Nodulation-Cell Division (RND) TCDB:2.A.60.1.5 | Bicarbonate [cytosol] + Bis(Beta-Glucosyluronate)Bilirubin [extracellular space] + S-Glutathionyl-Ethacrynic-Acid [cytosol] → Bicarbonate [extracellular space] + Bis(Beta-Glucosyluronate)Bilirubin [cytosol] + S-Glutathionyl-Ethacrynic-Acid [extracellular space] | several | - | Slco2b1 | -
Bile acid intracellular transport | Taurochenodeoxycholate [extracellular space] ⇌ Taurochenodeoxycholate [cytosol] | several | - | - | -
ATP-binding Cassette (ABC) TCDB:3.A.1.201.2 | H2O [cytosol] + ATP [cytosol] + Taurochenodeoxycholate [cytosol] → ADP [cytosol] + H+ [cytosol] + Orthophosphate [cytosol] + Taurochenodeoxycholate [extracellular space] | several | - | Abcb11 | -
Glycoside-Pentoside-Hexuronide (GPH):Cation Symporter TCDB:2.A.28.1.1 | 2 Sodium [extracellular space] + Taurochenodeoxycholate [extracellular space] → 2 Sodium [cytosol] + Taurochenodeoxycholate [cytosol] | several | - | Slc10a1 | -
Transport of 5-Hydroxyindoleacetate | Sulfate [cytosol] + 5-Hydroxyindoleacetate [extracellular space] ⇌ 5-Hydroxyindoleacetate [cytosol] + Sulfate [extracellular space] | several | - | Slc4a1 | -
Transport of Quinolinic Acid | Sulfate [cytosol] + Quinolinic Acid [extracellular space] ⇌ Quinolinic Acid [cytosol] + Sulfate [extracellular space] | several | - | Slc22a6 | -
Transport of Methylmalonate, Antiport with Sulphate | Sulfate [extracellular space] + Methylmalonate [cytosol] ⇌ Sulfate [cytosol] + Methylmalonate [extracellular space] | several | - | - | -
Transport of Methylmalonate, Antiport with Sulphite | Methylmalonate [cytosol] + Sulfite [extracellular space] ⇌ Sulfite [cytosol] + Methylmalonate [extracellular space] | several | - | - | -
Transport of Methylmalonate, Antiport with Thio-Sulphate | Thiosulfate [extracellular space] + Methylmalonate [cytosol] ⇌ Thiosulfate [cytosol] + Methylmalonate [extracellular space] | several | - | - | -
Transport of Methylmalonate, Antiport with Phsophate | Orthophosphate [extracellular space] + Methylmalonate [cytosol] ⇌ Orthophosphate [cytosol] + Methylmalonate [extracellular space] | several | - | - | -
Thiosulfate transport via sodium symport | 3 Sodium [extracellular space] + Thiosulfate [extracellular space] ⇌ 3 Sodium [cytosol] + Thiosulfate [cytosol] | several | - | Slc13a1 | -
HMR 3951 | Sodium [cytosol] + Sulfite [cytosol] ⇌ Sodium [extracellular space] + Sulfite [extracellular space] | several | - | - | -
Sulfate transport via sodium symport | 3 Sodium [extracellular space] + Sulfate [extracellular space] → 3 Sodium [cytosol] + Sulfate [cytosol] | several | - | Slc13a1 | -
Sulfate transport, extracellular | 2 H+ [extracellular space] + Sulfate [extracellular space] → 2 H+ [cytosol] + Sulfate [cytosol] | several | - | Slc26a1 or Slc26a2 | -
Ursodeoxycholic acid transport via sodium cotransport | 2 Sodium [extracellular space] + Ursodeoxycholate [extracellular space] → 2 Sodium [cytosol] + Ursodeoxycholate [cytosol] | several | - | Slc10a1 or Slc10a2 | -
Organic anion transporter 5 Utilized transport | Prostaglandin I2 [extracellular space] ⇌ Prostaglandin I2 [cytosol] | several | - | Slc22a27 or Slc22a19 or Slc22a26 or Slc22a29 or Slc22a30 or Slc22a28 | -
Formation of Prostaglandin I2 | Prostaglandin I2 ⇌ 15-Keto-Prostaglandin F2A | cytosol | - | - | -
Transport of 15-Keto-Prostaglandin F2A, Lactate Antiport | (S)-Lactate [extracellular space] + 15-Keto-Prostaglandin F2A [cytosol] ⇌ (S)-Lactate [cytosol] + 15-Keto-Prostaglandin F2A [extracellular space] | several | - | - | -
Major Facilitator(MFS) TCDB:2.A.1.13.1 | (S)-Lactate [cytosol] + Pyruvate [extracellular space] ⇌ Pyruvate [cytosol] + (S)-Lactate [extracellular space] | several | - | Slc16a1 | -
Major Facilitator(MFS) TCDB:2.A.1.13.1 | 2-Oxoglutarate [extracellular space] + (S)-Lactate [cytosol] ⇌ 2-Oxoglutarate [cytosol] + (S)-Lactate [extracellular space] | several | - | Slc16a1 | -
Major Facilitator(MFS) TCDB:2.A.1.13.1 | 2-Oxoglutarate [extracellular space] + Butyrate [cytosol] ⇌ 2-Oxoglutarate [cytosol] + Butyrate [extracellular space] | several | - | Slc16a1 | -
Major Facilitator(MFS) TCDB:2.A.1.13.1 | 2-Oxoglutarate [extracellular space] + All-Trans-Retinoate [cytosol] ⇌ 2-Oxoglutarate [cytosol] + All-Trans-Retinoate [extracellular space] | several | - | Slc16a1 | -
Transport of Kynurenic Acid | 2-Oxoglutarate [cytosol] + Kynurenic Acid [extracellular space] ⇌ 2-Oxoglutarate [extracellular space] + Kynurenic Acid [cytosol] | several | - | Slc22a6 or Slc22a8 | -
Transport of 2-Oxoadipate by Alpha-Ketoglutarate Antiport | 2-Oxoadipate [cytosol] + 2-Oxoglutarate [extracellular space] ⇌ 2-Oxoglutarate [cytosol] + 2-Oxoadipate [extracellular space] | several | - | - | -
Transport of Homovanillate by Oat3 | Homovanillate [cytosol] + 2-Oxoglutarate [extracellular space] ⇌ 2-Oxoglutarate [cytosol] + Homovanillate [extracellular space] | several | - | Slc22a8 | -
Transport of 3-Hydroxy-Glutarate, Extracellular, Antiport | 2-Oxoglutarate [extracellular space] + 3-Hydroxy-Glutarate [cytosol] ⇌ 2-Oxoglutarate [cytosol] + 3-Hydroxy-Glutarate [extracellular space] | several | - | Slc22a8 | -
Transport of 2-Hydroxy-Glutarate, Extracellular, Antiport | 2-Oxoglutarate [extracellular space] + 2-Hydroxy-Glutarate [cytosol] ⇌ 2-Oxoglutarate [cytosol] + 2-Hydroxy-Glutarate [extracellular space] | several | - | Slc22a8 | -
Transport of Glutarate, Extracellular, Antiport | 2-Oxoglutarate [extracellular space] + Glutarate [cytosol] ⇌ 2-Oxoglutarate [cytosol] + Glutarate [extracellular space] | several | - | Slc22a8 | -
Transport by Oat1/Oat3 into Extracellular Space | 2-Oxoglutarate [cytosol] + 5-Hydroxytryptophol [extracellular space] ⇌ 2-Oxoglutarate [extracellular space] + 5-Hydroxytryptophol [cytosol] | several | - | Slc22a6 or Slc22a8 | -
HMR 9623 | 2-Oxoglutarate [cytosol] + 3Beta-Hydroxyandrost-5-En-17-One 3-Sulfate [extracellular space] → 2-Oxoglutarate [extracellular space] + 3Beta-Hydroxyandrost-5-En-17-One 3-Sulfate [cytosol] | several | - | Slc22a7 | -
HMR 9624 | 2-Oxoglutarate [cytosol] + Estrone 3-Sulfate [extracellular space] → 2-Oxoglutarate [extracellular space] + Estrone 3-Sulfate [cytosol] | several | - | Slc22a7 | -
Transport of Kynurenic Acid | Kynurenic Acid [extracellular space] ⇌ Kynurenic Acid [cytosol] | several | - | - | -
Major Facilitator(MFS) TCDB:2.A.1.13.1 | Formate [extracellular space] + All-Trans-Retinoate [cytosol] ⇌ Formate [cytosol] + All-Trans-Retinoate [extracellular space] | several | - | Slc16a1 | -
Major Facilitator(MFS) TCDB:2.A.1.13.1 | Formate [extracellular space] + (S)-Lactate [cytosol] ⇌ Formate [cytosol] + (S)-Lactate [extracellular space] | several | - | Slc16a1 | -
Major Facilitator(MFS) TCDB:2.A.1.13.1 | Butyrate [cytosol] + Formate [extracellular space] ⇌ Formate [cytosol] + Butyrate [extracellular space] | several | - | Slc16a1 | -
Major Facilitator(MFS) TCDB:2.A.1.13.1 | Butyrate [cytosol] + Pyruvate [extracellular space] ⇌ Pyruvate [cytosol] + Butyrate [extracellular space] | several | - | Slc16a1 | -
Major Facilitator(MFS) TCDB:2.A.1.13.1 | Butyrate [cytosol] + Propionate [extracellular space] ⇌ Propionate [cytosol] + Butyrate [extracellular space] | several | - | Slc16a1 | -
Major Facilitator(MFS) TCDB:2.A.1.13.1 | Butyrate [cytosol] + (S)-Lactate [extracellular space] ⇌ (S)-Lactate [cytosol] + Butyrate [extracellular space] | several | - | Slc16a1 | -
Major Facilitator(MFS) TCDB:2.A.1.13.1 | All-Trans-Retinoate [cytosol] + Butyrate [extracellular space] ⇌ Butyrate [cytosol] + All-Trans-Retinoate [extracellular space] | several | - | Slc16a1 | -
Major Facilitator(MFS) TCDB:2.A.1.13.1 | (R)-3-Hydroxybutyrate [cytosol] + Butyrate [extracellular space] ⇌ (R)-3-Hydroxybutyrate [extracellular space] + Butyrate [cytosol] | several | - | Slc16a1 | -
Major Facilitator(MFS) TCDB:2.A.1.13.1 | (R)-3-Hydroxybutyrate [cytosol] + Formate [extracellular space] ⇌ (R)-3-Hydroxybutyrate [extracellular space] + Formate [cytosol] | several | - | Slc16a1 | -
Major Facilitator(MFS) TCDB:2.A.1.13.1 | (R)-3-Hydroxybutyrate [cytosol] + Propionate [extracellular space] ⇌ Propionate [cytosol] + (R)-3-Hydroxybutyrate [extracellular space] | several | - | Slc16a1 | -
Major Facilitator(MFS) TCDB:2.A.1.13.1 | (R)-3-Hydroxybutyrate [cytosol] + (S)-Lactate [extracellular space] ⇌ (R)-3-Hydroxybutyrate [extracellular space] + (S)-Lactate [cytosol] | several | - | Slc16a1 | -
Major Facilitator(MFS) TCDB:2.A.1.13.1 | (R)-3-Hydroxybutyrate [cytosol] + All-Trans-Retinoate [extracellular space] ⇌ (R)-3-Hydroxybutyrate [extracellular space] + All-Trans-Retinoate [cytosol] | several | - | Slc16a1 | -
Major Facilitator(MFS) TCDB:2.A.1.13.1 | All-Trans-Retinoate [cytosol] + Propionate [extracellular space] ⇌ Propionate [cytosol] + All-Trans-Retinoate [extracellular space] | several | - | Slc16a1 | -
Major Facilitator(MFS) TCDB:2.A.1.13.1 | Propionate [cytosol] + Pyruvate [extracellular space] ⇌ Pyruvate [cytosol] + Propionate [extracellular space] | several | - | Slc16a1 | -
Propionate transport, diffusion | Propionate [extracellular space] → Propionate [cytosol] | several | - | - | -
Major Facilitator(MFS) TCDB:2.A.1.13.1 | (S)-Lactate [cytosol] + Propionate [extracellular space] ⇌ Propionate [cytosol] + (S)-Lactate [extracellular space] | several | - | Slc16a1 | -
Major Facilitator(MFS) TCDB:2.A.1.13.1 | All-Trans-Retinoate [cytosol] + (S)-Lactate [extracellular space] ⇌ All-Trans-Retinoate [extracellular space] + (S)-Lactate [cytosol] | several | - | Slc16a1 | -
L-lactate reversible transport via sodium symport | Sodium [extracellular space] + (S)-Lactate [extracellular space] ⇌ Sodium [cytosol] + (S)-Lactate [cytosol] | several | - | Slc5a8 | -
Transport of Prostaglandin J2, Lactate Antiport | (S)-Lactate [extracellular space] + Prostaglandin J2 [cytosol] ⇌ (S)-Lactate [cytosol] + Prostaglandin J2 [extracellular space] | several | - | - | -
Transport of Prostaglandin J2, Diffusion | Prostaglandin J2 [cytosol] ⇌ Prostaglandin J2 [extracellular space] | several | - | - | -
Transport of 6-Oxo-Prostaglandin F1Alpha, Lactate Antiport | (S)-Lactate [extracellular space] + 6-Oxo-Prostaglandin F1Alpha [cytosol] ⇌ (S)-Lactate [cytosol] + 6-Oxo-Prostaglandin F1Alpha [extracellular space] | several | - | - | -
Transport of 15-Deoxy-Pgd2, Antiport with Lactate | (S)-Lactate [extracellular space] + 15-Deoxy-Pgd2 [cytosol] ⇌ (S)-Lactate [cytosol] + 15-Deoxy-Pgd2 [extracellular space] | several | - | - | -
L lactate reversible transport via proton symport | H+ [extracellular space] + (S)-Lactate [extracellular space] ⇌ H+ [cytosol] + (S)-Lactate [cytosol] | several | - | Slc16a7 or Slc16a8 or Slc16a1 or Slc16a3 or Bsg | -
HMR 9622 | Urate [extracellular space] + (S)-Lactate [cytosol] → Urate [cytosol] + (S)-Lactate [extracellular space] | several | - | Slc22a12 | -
Urate export from cytosol | Urate [cytosol] → Urate [extracellular space] | several | - | - | -
ATP-binding Cassette (ABC) TCDB:3.A.1.208.7 | H2O [cytosol] + ATP [cytosol] + Urate [cytosol] → ADP [cytosol] + H+ [cytosol] + Orthophosphate [cytosol] + Urate [extracellular space] | several | - | Abcc4 | -

Subsystem: Transport, extracellular